# Pentose and glucuronate interconversions - Halomonas sp. SS10-MC5
KEGG pathway hcam00040
Organism: Halomonas sp. SS10-MC5 (Prokaryotes > Bacteria > other Gammaproteobacteria > Halomonas)
The steps and any description are KEGG's general ones. This genome's genes are matched to them by orthology.
Class: Metabolism > Carbohydrate metabolism

[Glucuronate degradation, glucuronate => pyruvate + glyceraldehyde-3P (module M00061, partly present)]
1. D-Glucuronate <=> D-Fructuronate (R01482, EC 5.3.1.12). Catalysed by glucuronate isomerase: uxaC (I4484_06060).
2. D-Fructuronate <=> D-Mannonate. D-Mannonate + NAD+ <=> D-Fructuronate + NADH + H+ (R02454, EC 1.1.1.57). Catalysed by fructuronate reductase: I4484_06070.
3. D-Mannonate <=> 2-Dehydro-3-deoxy-D-gluconate. D-Mannonate <=> 2-Dehydro-3-deoxy-D-gluconate + H2O (R05606, EC 4.2.1.8). Catalysed by mannonate dehydratase: uxuA (I4484_06075); mannonate dehydratase: I4484_06065.
4. 2-Dehydro-3-deoxy-D-gluconate <=> 2-Dehydro-3-deoxy-6-phospho-D-gluconate. Reaction R01541. No gene is listed for this step.
5. 2-Dehydro-3-deoxy-6-phospho-D-gluconate <=> Pyruvate + D-Glyceraldehyde 3-phosphate. 2-Dehydro-3-deoxy-6-phospho-D-gluconate <=> D-Glyceraldehyde 3-phosphate + Pyruvate (R05605, EC 4.1.2.14). Catalysed by 2-dehydro-3-deoxyphosphogluconate aldolase / (4S)-4-hydroxy-2-oxoglutarate aldolase: I4484_15610.

[Further reactions]
  UDP-glucose <=> UDP-glucuronate. UDP-glucose + H2O + 2 NAD+ <=> UDP-glucuronate + 2 NADH + 2 H+ (R00286, EC 1.1.1.22). Catalysed by UDPglucose 6-dehydrogenase: I4484_11015, I4484_11820, I4484_14785.
  D-Xylulose <=> D-Xylulose 5-phosphate. ATP + D-Xylulose <=> ADP + D-Xylulose 5-phosphate (R01639, EC 2.7.1.17). Catalysed by xylulokinase: xylB (I4484_06660).
  D-Glucose 1-phosphate => UDP-glucose. UTP + D-Glucose 1-phosphate <=> Diphosphate + UDP-glucose (R00289, EC 2.7.7.9). Catalysed by UTP--glucose-1-phosphate uridylyltransferase: galU (I4484_11020).
  D-Galacturonate <=> D-Tagaturonate (R01983, EC 5.3.1.12). Catalysed by glucuronate isomerase: uxaC.
  D-Altronate => 2-Dehydro-3-deoxy-D-gluconate. D-Altronate <=> 2-Dehydro-3-deoxy-D-gluconate + H2O (R01540, EC 4.2.1.7). Catalysed by altronate hydrolase: I4484_11545.
  D-Xylonolactone <=> D-Xylonate. D-Xylonolactone + H2O <=> D-Xylonate (R02427, EC 3.1.1.110). Catalysed by xylono-1,5-lactonase: I4484_06145.
  D-Xylonate <=> 2-Dehydro-3-deoxy-D-xylonate. D-Xylonate <=> 2-Dehydro-3-deoxy-D-xylonate + H2O (R02429, EC 4.2.1.82). Catalysed by xylonate dehydratase: I4484_06160.
  2,5-Dioxopentanoate => 2-Oxoglutarate. 2,5-Dioxopentanoate + NADP+ + H2O <=> 2-Oxoglutarate + NADPH + H+ (R00264, EC 1.2.1.26). Catalysed by 2,5-dioxopentanoate dehydrogenase: I4484_06085, I4484_00205.
  2-Dehydro-3-deoxy-D-gluconate <=> (4S)-4,6-Dihydroxy-2,5-dioxohexanoate. 2-Dehydro-3-deoxy-D-gluconate + NAD+ <=> (4S)-4,6-Dihydroxy-2,5-dioxohexanoate + NADH + H+ (R01542, EC 1.1.1.127). Catalysed by 2-dehydro-3-deoxy-D-gluconate 5-dehydrogenase: kduD (I4484_11530).
  D-Ribulose 5-phosphate <=> D-Xylulose 5-phosphate (R01529, EC 5.1.3.1). Catalysed by ribulose-phosphate 3-epimerase: rpe (I4484_14560).
